Metabolic pathways - Frateuria aurantia (part 6 of 8)
KEGG pathway fau01100
Organism: Frateuria aurantia (Prokaryotes > Bacteria > other Gammaproteobacteria > Frateuria)
Genes are placed on KEGG's reference pathway by orthology. The organism may not use every step.

Further reactions:
  Succinate semialdehyde <=> 2,4-Dihydroxyhept-2-enedioate. Succinate semialdehyde + Pyruvate <=> 2,4-Dihydroxyhept-2-enedioate (R01647, EC 4.1.2.52). Catalysed by 4-hydroxy-2-oxoheptanedioate aldolase: Fraau_1719.
  (S)-Methylmalonate semialdehyde <=> Methylmalonate. (S)-Methylmalonate semialdehyde + NAD+ + H2O <=> Methylmalonate + NADH + H+ (R03869, EC 1.2.1.3). Catalysed by aldehyde dehydrogenase (NAD+): Fraau_1946.
  2-Methylpropanoyl-CoA <=> [Dihydrolipoyllysine-residue (2-methylpropanoyl)transferase] S-(2-methylpropanoyl)dihydrolipoyllysine. 2-Methylpropanoyl-CoA + Enzyme N6-(dihydrolipoyl)lysine <=> CoA + [Dihydrolipoyllysine-residue (2-methylpropanoyl)transferase] S-(2-methylpropanoyl)dihydrolipoyllysine (R02662, EC 2.3.1.168). Catalysed by 2-oxoisovalerate dehydrogenase E2 component (dihydrolipoyl transacylase): Fraau_1140.
  D-Phenylalanine <=> Phenylpyruvate. D-Phenylalanine + H2O + Quinone <=> Phenylpyruvate + Ammonia + Hydroquinone (R01374, EC 1.4.5.1). Catalysed by D-amino-acid dehydrogenase: Fraau_3166.
  3-Fumarylpyruvate <=> Fumarate + Pyruvate. 3-Fumarylpyruvate + H2O <=> Fumarate + Pyruvate (R01085, EC 3.7.1.20). Catalysed by fumarylpyruvate hydrolase: Fraau_2753.
  Itaconate <=> Itaconyl-CoA. ATP + Itaconate + CoA <=> ADP + Orthophosphate + Itaconyl-CoA (R02404, EC 6.2.1.5). Catalysed by succinyl-CoA synthetase alpha subunit: Fraau_2899; succinyl-CoA synthetase beta subunit: Fraau_2900.
  D-Ribulose 5-phosphate <=> D-Ribulose. ATP + D-Ribulose <=> ADP + D-Ribulose 5-phosphate (R01526, EC 2.7.1.16). Catalysed by ribulokinase: Fraau_0022.
  GTP <=> GMP. GTP + H2O <=> GMP + Diphosphate (R00426, EC 3.6.1.9). Catalysed by nucleoside triphosphate diphosphatase: Fraau_2316.
  GTP <=> Guanosine 3'-diphosphate 5'-triphosphate. ATP + GTP <=> AMP + Guanosine 3'-diphosphate 5'-triphosphate (R00429, EC 2.7.6.5). Catalysed by GTP pyrophosphokinase: Fraau_0826; GTP diphosphokinase / guanosine-3',5'-bis(diphosphate) 3'-diphosphatase: Fraau_0421.
  Guanosine 3'-diphosphate 5'-triphosphate <=> Guanosine 3',5'-bis(diphosphate). Guanosine 3'-diphosphate 5'-triphosphate + H2O <=> Guanosine 3',5'-bis(diphosphate) + Orthophosphate (R03409, EC 3.6.1.11, 3.6.1.40). Catalysed by exopolyphosphatase / guanosine-5'-triphosphate,3'-diphosphate pyrophosphatase: Fraau_2563.
  Guanosine 3',5'-bis(diphosphate) <=> GDP. Guanosine 3',5'-bis(diphosphate) + H2O <=> GDP + Diphosphate (R00336, EC 3.1.7.2). Catalysed by GTP diphosphokinase / guanosine-3',5'-bis(diphosphate) 3'-diphosphatase: Fraau_0421.
  GDP <=> GTP. GTP + Pyruvate <=> GDP + Phosphoenolpyruvate (R00430, EC 2.7.1.40). Catalysed by pyruvate kinase: Fraau_0394.
  3',5'-Cyclic GMP <=> GMP. 3',5'-Cyclic GMP + H2O <=> GMP (R01234, EC 3.1.4.17). Catalysed by 3',5'-cyclic-nucleotide phosphodiesterase: Fraau_2678.
  Guanine <=> GMP. GMP + Diphosphate <=> Guanine + 5-Phospho-alpha-D-ribose 1-diphosphate (R01229, EC 2.4.2.8). Catalysed by hypoxanthine phosphoribosyltransferase: Fraau_1689.
  Xanthine <=> Xanthosine 5'-phosphate. Xanthosine 5'-phosphate + Diphosphate <=> Xanthine + 5-Phospho-alpha-D-ribose 1-diphosphate (R02142, EC 2.4.2.8). Catalysed by hypoxanthine phosphoribosyltransferase: Fraau_1689.
  Xanthosine 5'-phosphate <=> Xanthosine. Xanthosine 5'-phosphate + H2O <=> Xanthosine + Orthophosphate (R02719, EC 3.1.3.5). Catalysed by 5'/3'-nucleotidase: Fraau_1872.
  dGTP <=> dGMP. dGTP + H2O <=> dGMP + Diphosphate (R01855, EC 3.6.1.-). Catalysed by XTP/dITP diphosphohydrolase: Fraau_0409.
  dGTP <=> Deoxyguanosine. dGTP + H2O <=> Deoxyguanosine + Triphosphate (R01856, EC 3.1.5.1). Catalysed by dGTPase: Fraau_2986.
  Deoxyguanosine <=> dGMP. dGMP + H2O <=> Deoxyguanosine + Orthophosphate (R01968, EC 3.1.3.5). Catalysed by 5'/3'-nucleotidase: Fraau_1872.
  Dihydrofolate <=> Folate. Dihydrofolate + NAD+ <=> Folate + NADH + H+ (R02235, EC 1.5.1.3). Catalysed by dihydrofolate reductase: Fraau_1543.
  Folate <=> Tetrahydrofolate. Tetrahydrofolate + 2 NAD+ <=> Folate + 2 NADH + 2 H+ (R00937, EC 1.5.1.3). Catalysed by dihydrofolate reductase: Fraau_1543.
  Tetrahydrofolate <=> 10-Formyltetrahydrofolate. 10-Formyltetrahydrofolate + H2O <=> Formate + Tetrahydrofolate (R00944, EC 3.5.1.10). Catalysed by formyltetrahydrofolate deformylase: Fraau_2162.
  Folinic acid <=> 5,10-Methenyltetrahydrofolate. ATP + Folinic acid + H+ <=> ADP + Orthophosphate + 5,10-Methenyltetrahydrofolate (R02301, EC 6.3.3.2). Catalysed by 5-formyltetrahydrofolate cyclo-ligase: Fraau_0402.
  Tetrahydrofolate <=> 10-Formyltetrahydrofolate. L-Methionyl-tRNA + 10-Formyltetrahydrofolate <=> Tetrahydrofolate + N-Formylmethionyl-tRNA (R03940, EC 2.1.2.9). Catalysed by methionyl-tRNA formyltransferase: Fraau_3081.
  Tetrahydrofolate <=> 5,10-Methenyltetrahydrofolate. 5'-Phosphoribosylglycinamide + 5,10-Methenyltetrahydrofolate + H2O <=> 5'-Phosphoribosyl-N-formylglycinamide + Tetrahydrofolate (R04326, EC 2.1.2.2). Catalysed by phosphoribosylglycinamide formyltransferase 1: Fraau_0930.
  Folate <=> Tetrahydrofolate. Tetrahydrofolate + 2 NADP+ <=> Folate + 2 NADPH + 2 H+ (R00940, EC 1.5.1.3). Catalysed by dihydrofolate reductase: Fraau_1543.
  Dihydrofolate <=> Folate. Dihydrofolate + NADP+ <=> Folate + NADPH + H+ (R02236, EC 1.5.1.3). Catalysed by dihydrofolate reductase: Fraau_1543.
  Thiosulfate <=> Sulfite. Thiosulfate + Cyanide ion <=> Sulfite + Thiocyanate (R01931, EC 2.8.1.1). Catalysed by thiosulfate/3-mercaptopyruvate sulfurtransferase: Fraau_1039, Fraau_1662.
  P1,P4-Bis(5'-adenosyl)tetraphosphate <=> ADP. P1,P4-Bis(5'-adenosyl)tetraphosphate + H2O <=> 2 ADP (R00125, EC 3.6.1.41). Catalysed by bis(5'-nucleosyl)-tetraphosphatase (symmetrical): Fraau_0381.
  AMP <=> Adenine. AMP + H2O <=> Adenine + D-Ribose 5-phosphate (R00182, EC 3.2.2.4). Catalysed by pyrimidine/purine-5'-nucleotide nucleosidase: Fraau_0569.
  AMP <=> Adenosine. ATP + Adenosine <=> ADP + AMP (R00185, EC 2.7.1.20). Catalysed by adenosine kinase: Fraau_0573.
  Adenosine <=> Adenine. Adenosine + Orthophosphate <=> Adenine + alpha-D-Ribose 1-phosphate (R01561, EC 2.4.2.1). Catalysed by purine-nucleoside/S-methyl-5'-thioadenosine phosphorylase / adenosine deaminase: Fraau_2889.
  AMP <=> Adenine. AMP + Diphosphate <=> Adenine + 5-Phospho-alpha-D-ribose 1-diphosphate (R00190, EC 2.4.2.7). Catalysed by adenine phosphoribosyltransferase: Fraau_2482.
  ATP <=> AMP. ATP + H2O <=> AMP + Diphosphate (R00087, EC 3.6.1.9). Catalysed by nucleoside triphosphate diphosphatase: Fraau_2316.
  3',5'-Cyclic AMP <=> AMP. 3',5'-Cyclic AMP + H2O <=> AMP (R00191, EC 3.1.4.17). Catalysed by 3',5'-cyclic-nucleotide phosphodiesterase: Fraau_2678.
  dATP <=> dADP. dATP + Pyruvate <=> dADP + Phosphoenolpyruvate (R01138, EC 2.7.1.40). Catalysed by pyruvate kinase: Fraau_0394.
  dADP <=> dAMP. ATP + dAMP <=> ADP + dADP (R01547, EC 2.7.4.3). Catalysed by adenylate kinase: Fraau_0507.
  dAMP <=> Deoxyadenosine. dAMP + H2O <=> Deoxyadenosine + Orthophosphate (R02088, EC 3.1.3.5). Catalysed by 5'/3'-nucleotidase: Fraau_1872.
  Deoxyadenosine <=> Deoxyinosine. Deoxyadenosine + H2O <=> Deoxyinosine + Ammonia (R02556, EC 3.5.4.4). Catalysed by adenosine deaminase: Fraau_0704.
  Dimethyl sulfone <=> Methanesulfonic acid. Dimethyl sulfone + 2 Reduced FMN + 2 Oxygen <=> Methanesulfonic acid + Formaldehyde + 2 FMN + 2 H2O (R10203, EC 1.14.14.35). Catalysed by dimethylsulfone monooxygenase: Fraau_1900.
  Methanesulfonic acid <=> Sulfite. Methanesulfonic acid + Reduced FMN + Oxygen <=> FMN + Sulfite + H2O + Formaldehyde (R10206, EC 1.14.14.34, 1.14.14.5). Catalysed by FMN reductase: Fraau_0229; alkanesulfonate monooxygenase: Fraau_0228.
  L-Methionine <=> L-Methionine S-oxide. L-Methionine + Thioredoxin disulfide + H2O <=> L-Methionine S-oxide + Thioredoxin (R02025, EC 1.8.4.14). Catalysed by L-methionine (R)-S-oxide reductase: Fraau_0759.
  Cob(I)yrinate a,c diamide <=> Adenosyl cobyrinate a,c diamide. Cob(I)yrinate a,c diamide + ATP <=> Adenosyl cobyrinate a,c diamide + Triphosphate (R05220, EC 2.5.1.17). Catalysed by cob(I)alamin adenosyltransferase: Fraau_0387; cob(I)alamin adenosyltransferase: Fraau_1299.
  1-(5'-Phosphoribosyl)-5-amino-4-imidazolecarboxamide <=> 5-Amino-4-imidazolecarboxyamide. 1-(5'-Phosphoribosyl)-5-amino-4-imidazolecarboxamide + Diphosphate <=> 5-Amino-4-imidazolecarboxyamide + 5-Phospho-alpha-D-ribose 1-diphosphate (R04378, EC 2.4.2.7). Catalysed by adenine phosphoribosyltransferase: Fraau_2482.
  IMP <=> Hypoxanthine. IMP + Diphosphate <=> Hypoxanthine + 5-Phospho-alpha-D-ribose 1-diphosphate (R01132, EC 2.4.2.8). Catalysed by hypoxanthine phosphoribosyltransferase: Fraau_1689.
  Dimethylallyl diphosphate <=> tRNA containing 6-isopentenyladenosine. Dimethylallyl diphosphate + tRNA adenine <=> Diphosphate + tRNA containing 6-isopentenyladenosine (R01122, EC 2.5.1.75). Catalysed by tRNA dimethylallyltransferase: Fraau_1167.
  3-Methyl-2-oxobutanoic acid <=> L-Valine. L-Valine + Pyruvate <=> 3-Methyl-2-oxobutanoic acid + L-Alanine (R01215, EC 2.6.1.66). Catalysed by alanine-synthesizing transaminase: Fraau_2701.
  3-Methyl-2-oxobutanoic acid <=> [Dihydrolipoyllysine-residue (2-methylpropanoyl)transferase] S-(2-methylpropanoyl)dihydrolipoyllysine. 3-Methyl-2-oxobutanoic acid + Enzyme N6-(lipoyl)lysine <=> [Dihydrolipoyllysine-residue (2-methylpropanoyl)transferase] S-(2-methylpropanoyl)dihydrolipoyllysine + CO2 (R01701, EC 1.2.4.4). Catalysed by 2-oxoisovalerate dehydrogenase E1 component subunit alpha: Fraau_1142; 2-oxoisovalerate dehydrogenase E1 component subunit beta: Fraau_1141.
  2-Oxobutanoate <=> 2-(alpha-Hydroxypropyl)thiamine diphosphate. 2-Oxobutanoate + Thiamin diphosphate <=> 2-(alpha-Hydroxypropyl)thiamine diphosphate + CO2 (R10996, EC 1.2.4.4). Catalysed by 2-oxoisovalerate dehydrogenase E1 component subunit alpha: Fraau_1142; 2-oxoisovalerate dehydrogenase E1 component subunit beta: Fraau_1141.
  2-(alpha-Hydroxypropyl)thiamine diphosphate <=> Enzyme N6-(S-propyldihydrolipoyl)lysine. 2-(alpha-Hydroxypropyl)thiamine diphosphate + Enzyme N6-(lipoyl)lysine <=> Enzyme N6-(S-propyldihydrolipoyl)lysine + Thiamin diphosphate (R10997, EC 1.2.4.4). Catalysed by 2-oxoisovalerate dehydrogenase E1 component subunit alpha: Fraau_1142; 2-oxoisovalerate dehydrogenase E1 component subunit beta: Fraau_1141.
  (S)-3-Methyl-2-oxopentanoic acid <=> [Dihydrolipoyllysine-residue (2-methylpropanoyl)transferase] S-(2-methylbutanoyl)dihydrolipoyllysine. (S)-3-Methyl-2-oxopentanoic acid + Enzyme N6-(lipoyl)lysine <=> [Dihydrolipoyllysine-residue (2-methylpropanoyl)transferase] S-(2-methylbutanoyl)dihydrolipoyllysine + CO2 (R04225, EC 1.2.4.4). Catalysed by 2-oxoisovalerate dehydrogenase E1 component subunit alpha: Fraau_1142; 2-oxoisovalerate dehydrogenase E1 component subunit beta: Fraau_1141.
  (S)-2-Methylbutanoyl-CoA <=> [Dihydrolipoyllysine-residue (2-methylpropanoyl)transferase] S-(2-methylbutanoyl)dihydrolipoyllysine. (S)-2-Methylbutanoyl-CoA + Enzyme N6-(dihydrolipoyl)lysine <=> CoA + [Dihydrolipoyllysine-residue (2-methylpropanoyl)transferase] S-(2-methylbutanoyl)dihydrolipoyllysine (R03174, EC 2.3.1.168). Catalysed by 2-oxoisovalerate dehydrogenase E2 component (dihydrolipoyl transacylase): Fraau_1140.
  D-Fructose <=> D-Fructose 6-phosphate. ATP + D-Fructose <=> ADP + D-Fructose 6-phosphate (R00760, EC 2.7.1.4). Catalysed by fructokinase: Fraau_2905.
  D-Fructose 1-phosphate <=> Glycerone phosphate. D-Fructose 1-phosphate <=> Glycerone phosphate + D-Glyceraldehyde (R02568, EC 4.1.2.13). Catalysed by fructose-bisphosphate aldolase, class I: Fraau_0396.
  D-Fructose 1-phosphate <=> D-Fructose 1,6-bisphosphate. ATP + D-Fructose 1-phosphate <=> ADP + D-Fructose 1,6-bisphosphate (R13203, EC 2.7.1.56). Catalysed by 1-phosphofructokinase: Fraau_2969.
  D-Mannose <=> D-Mannose 6-phosphate. Protein N(pi)-phospho-L-histidine + D-Mannose <=> Protein histidine + D-Mannose 6-phosphate (R02630, EC 2.7.1.191). Catalysed by mannose PTS system EIIA component: Fraau_1261.
  D-Fructose <=> D-Fructose 1-phosphate. Protein N(pi)-phospho-L-histidine + D-Fructose <=> Protein histidine + D-Fructose 1-phosphate (R03232, EC 2.7.1.202). Catalysed by fructose PTS system EIIBC or EIIC component: Fraau_2968.
  alpha-D-Glucose <=> beta-D-Glucose (R01602, EC 5.1.3.3). Catalysed by aldose 1-epimerase: Fraau_0073, Fraau_0167.
  beta-D-Glucose <=> beta-D-Glucose 6-phosphate. ATP + beta-D-Glucose <=> ADP + beta-D-Glucose 6-phosphate (R01600, EC 2.7.1.2). Catalysed by glucokinase: Fraau_1776, Fraau_3157.
  CTP <=> CMP. CTP + H2O <=> CMP + Diphosphate (R00515, EC 3.6.1.9, 3.6.1.-). Catalysed by nucleoside triphosphate diphosphatase: Fraau_2316; nucleoside triphosphate pyrophosphatase: Fraau_1572.
  CMP <=> Cytosine. CMP + H2O <=> Cytosine + D-Ribose 5-phosphate (R00510, EC 3.2.2.10). Catalysed by pyrimidine/purine-5'-nucleotide nucleosidase: Fraau_0569.
  CMP <=> Cytidine. CMP + H2O <=> Cytidine + Orthophosphate (R00511, EC 3.1.3.5). Catalysed by 5'/3'-nucleotidase: Fraau_1872.
  Cytidine <=> Uridine. Cytidine + H2O <=> Uridine + Ammonia (R01878, EC 3.5.4.5). Catalysed by cytidine deaminase: Fraau_0274.
  Uracil <=> Cytosine. Cytosine + H2O <=> Uracil + Ammonia (R00974, EC 3.5.4.1). Catalysed by cytosine/creatinine deaminase: Fraau_1682.
  CDP <=> CMP. ATP + CMP <=> ADP + CDP (R00512, EC 2.7.4.25). Catalysed by CMP/dCMP kinase: Fraau_1356.
  dUDP <=> dUMP. ATP + dUMP <=> ADP + dUDP (R02098, EC 2.7.4.9). Catalysed by dTMP kinase: Fraau_1402.
  dUMP <=> dCMP. dCMP + H2O <=> dUMP + Ammonia (R01663, EC 3.5.4.12). Catalysed by dCMP deaminase: Fraau_1253.
  L-Serine <=> Dehydroalanine. L-Serine <=> Dehydroalanine + H2O (R00590, EC 4.3.1.17). Catalysed by L-serine dehydratase: Fraau_1137.
  L-Serine <=> L-Cysteine. L-Serine + Hydrogen sulfide <=> L-Cysteine + H2O (R00891, EC 4.2.1.22). Catalysed by cystathionine beta-synthase: Fraau_2990.
  L-Serine <=> 5,10-Methylenetetrahydromethanopterin. L-Serine + 5,6,7,8-Tetrahydromethanopterin <=> 5,10-Methylenetetrahydromethanopterin + Glycine + H2O (R09099, EC 2.1.2.1). Catalysed by glycine hydroxymethyltransferase: Fraau_0446.
  N-Acetyl-D-glucosamine <=> N-Acetyl-alpha-D-glucosamine 1-phosphate. N-Acetyl-D-glucosamine + ATP <=> N-Acetyl-alpha-D-glucosamine 1-phosphate + ADP (R08968, EC 2.7.1.162, 2.7.1.-). Catalysed by N-acetylmuramate 1-kinase: Fraau_2031.
  Chitobiose <=> N-Acetyl-D-glucosamine. Chitobiose + H2O <=> 2 N-Acetyl-D-glucosamine (R00022, EC 3.2.1.52). Catalysed by beta-N-acetylhexosaminidase: Fraau_1688.
  Uroporphyrinogen I <=> Coproporphyrinogen I. Uroporphyrinogen I <=> Coproporphyrinogen I + 4 CO2 (R04972, EC 4.1.1.37). Catalysed by uroporphyrinogen decarboxylase: Fraau_2916.
  Protoporphyrin <=> Magnesium protoporphyrin. ATP + Protoporphyrin + Magnesium cation + H2O <=> ADP + Orthophosphate + Magnesium protoporphyrin + 2 H+ (R03877, EC 6.6.1.1). Catalysed by magnesium chelatase subunit I: Fraau_1280.
  Heme <=> Heme O. Heme + H2O + trans,trans-Farnesyl diphosphate <=> Heme O + Diphosphate (R07411, EC 2.5.1.141). Catalysed by heme o synthase: Fraau_2736.
  Heme O <=> Heme A. Heme O + H2O + 2 Acceptor <=> Heme A + 2 Reduced acceptor (R07412, EC 1.17.99.9). Catalysed by heme a synthase: Fraau_2737.
  Hydroxyproline <=> L-1-Pyrroline-3-hydroxy-5-carboxylate. Hydroxyproline + NAD+ <=> L-1-Pyrroline-3-hydroxy-5-carboxylate + NADH + H+ (R03291, EC 1.5.1.2). Catalysed by pyrroline-5-carboxylate reductase: Fraau_2518.
  Hydroxyproline <=> L-1-Pyrroline-3-hydroxy-5-carboxylate. Hydroxyproline + NADP+ <=> L-1-Pyrroline-3-hydroxy-5-carboxylate + NADPH + H+ (R03293, EC 1.5.1.2). Catalysed by pyrroline-5-carboxylate reductase: Fraau_2518.
  alpha-D-Ribose 1-phosphate <=> D-Ribose 5-phosphate (R01057, EC 5.4.2.2). Catalysed by phosphomannomutase / phosphoglucomutase: Fraau_3262.
  UMP <=> UTP. UTP + H2O <=> UMP + Diphosphate (R00662, EC 3.6.1.9, 3.6.1.-). Catalysed by nucleoside triphosphate diphosphatase: Fraau_2316; nucleoside triphosphate pyrophosphatase: Fraau_1572.
  UMP <=> Uridine. UMP + H2O <=> Uridine + Orthophosphate (R00963, EC 3.1.3.5). Catalysed by 5'/3'-nucleotidase: Fraau_1872.
  UMP <=> Uracil. UMP + Diphosphate <=> Uracil + 5-Phospho-alpha-D-ribose 1-diphosphate (R00966, EC 2.4.2.9). Catalysed by uracil phosphoribosyltransferase: Fraau_2372.
  UMP <=> Uracil. UMP + H2O <=> Uracil + D-Ribose 5-phosphate (R12955, EC 3.2.2.10). Catalysed by pyrimidine/purine-5'-nucleotide nucleosidase: Fraau_0569.
  Thiamin diphosphate <=> Thiamin triphosphate. Thiamin diphosphate + ADP <=> Thiamin triphosphate + AMP (R11319, EC 2.7.4.3). Catalysed by adenylate kinase: Fraau_0507.
  1-Phosphatidyl-D-myo-inositol <=> Inositol 1-phosphate. 1-Phosphatidyl-D-myo-inositol + H2O <=> Inositol 1-phosphate + 1,2-Diacyl-sn-glycerol (R03332, EC 3.1.4.3). Catalysed by phospholipase C: Fraau_3176.
  Inositol 1-phosphate <=> myo-Inositol. Inositol 1-phosphate + H2O <=> myo-Inositol + Orthophosphate (R01185, EC 3.1.3.25). Catalysed by myo-inositol-1(or 4)-monophosphatase: Fraau_2332.
  Menaquinone <=> Menaquinol. Menaquinone + H+ + NADH <=> Menaquinol + NAD+ (R02964, EC 1.6.5.2). Catalysed by NAD(P)H dehydrogenase (quinone): Fraau_0786, Fraau_2503; NAD(P)H dehydrogenase (quinone): Fraau_2271.
  2-Polyprenyl-6-methoxyphenol <=> 2-Polyprenyl-6-methoxy-1,4-benzoquinone. 2-Polyprenyl-6-methoxyphenol + Oxygen <=> 2-Polyprenyl-6-methoxy-1,4-benzoquinone + H2O (R08773, EC 1.14.13.-). Catalysed by 2-octaprenyl-6-methoxyphenol hydroxylase: Fraau_0388.
  2-Polyprenyl-6-methoxy-1,4-benzoquinone <=> 2-Polyprenyl-3-methyl-6-methoxy-1,4-benzoquinone. 2-Polyprenyl-6-methoxy-1,4-benzoquinone + S-Adenosyl-L-methionine <=> 2-Polyprenyl-3-methyl-6-methoxy-1,4-benzoquinone + S-Adenosyl-L-homocysteine (R08774). Catalysed by demethylmenaquinone methyltransferase / 2-methoxy-6-polyprenyl-1,4-benzoquinol methylase: Fraau_3237.
  2-Polyprenyl-3-methyl-6-methoxy-1,4-benzoquinone <=> 2-Polyprenyl-3-methyl-5-hydroxy-6-methoxy-1,4-benzoquinone. 2-Polyprenyl-3-methyl-6-methoxy-1,4-benzoquinone + Reduced acceptor + Oxygen <=> 2-Polyprenyl-3-methyl-5-hydroxy-6-methoxy-1,4-benzoquinone + Acceptor + H2O (R08775, EC 1.14.13.-). Catalysed by 3-demethoxyubiquinol 3-hydroxylase: Fraau_0288.
  Links Ubiquinol and Ubiquinone. 2 Ubiquinol + Oxygen + 4 H+ <=> 2 Ubiquinone + 2 H2O + 4 H+ (R11325, EC 7.1.1.7). Catalysed by cytochrome bd ubiquinol oxidase subunit I: Fraau_1563, Fraau_2906; cytochrome bd ubiquinol oxidase subunit II: Fraau_1564, Fraau_2907.
  meso-2,6-Diaminoheptanedioate <=> UDP-N-acetylmuramoyl-L-alanyl-gamma-D-glutamyl-meso-2,6-diaminopimelate. ATP + UDP-N-acetylmuramoyl-L-alanyl-D-glutamate + meso-2,6-Diaminoheptanedioate <=> ADP + Orthophosphate + UDP-N-acetylmuramoyl-L-alanyl-gamma-D-glutamyl-meso-2,6-diaminopimelate (R02788, EC 6.3.2.13). Catalysed by UDP-N-acetylmuramoyl-L-alanyl-D-glutamate--2,6-diaminopimelate ligase: Fraau_0368.
  UDP-N-acetylmuramoyl-L-alanyl-gamma-D-glutamyl-meso-2,6-diaminopimelate <=> UDP-N-acetylmuramoyl-L-alanyl-D-glutamyl-6-carboxy-L-lysyl-D-alanyl-D-alanine. ATP + UDP-N-acetylmuramoyl-L-alanyl-gamma-D-glutamyl-meso-2,6-diaminopimelate + D-Alanyl-D-alanine <=> ADP + Orthophosphate + UDP-N-acetylmuramoyl-L-alanyl-D-glutamyl-6-carboxy-L-lysyl-D-alanyl-D-alanine (R04617, EC 6.3.2.10). Catalysed by UDP-N-acetylmuramoyl-tripeptide--D-alanyl-D-alanine ligase: Fraau_0369.
  UDP-N-acetylmuramoyl-L-alanyl-D-glutamyl-6-carboxy-L-lysyl-D-alanyl-D-alanine <=> Undecaprenyl-diphospho-N-acetylmuramoyl-L-alanyl-D-glutamyl-meso-2,6-diaminopimeloyl-D-alanyl-D-alanine. UDP-N-acetylmuramoyl-L-alanyl-D-glutamyl-6-carboxy-L-lysyl-D-alanyl-D-alanine + di-trans,poly-cis-Undecaprenyl phosphate <=> UMP + Undecaprenyl-diphospho-N-acetylmuramoyl-L-alanyl-D-glutamyl-meso-2,6-diaminopimeloyl-D-alanyl-D-alanine (R05630, EC 2.7.8.13). Catalysed by phospho-N-acetylmuramoyl-pentapeptide-transferase: Fraau_0370.
  Undecaprenyl-diphospho-N-acetylmuramoyl-L-alanyl-D-glutamyl-meso-2,6-diaminopimeloyl-D-alanyl-D-alanine <=> Undecaprenyl-diphospho-N-acetylmuramoyl-(N-acetylglucosamine)-L-alanyl-D-glutamyl-meso-2,6-diaminopimeloyl-D-alanyl-D-alanine. Undecaprenyl-diphospho-N-acetylmuramoyl-L-alanyl-D-glutamyl-meso-2,6-diaminopimeloyl-D-alanyl-D-alanine + UDP-N-acetyl-alpha-D-glucosamine <=> Undecaprenyl-diphospho-N-acetylmuramoyl-(N-acetylglucosamine)-L-alanyl-D-glutamyl-meso-2,6-diaminopimeloyl-D-alanyl-D-alanine + UDP (R05032, EC 2.4.1.227). Catalysed by UDP-N-acetylglucosamine--N-acetylmuramyl-(pentapeptide) pyrophosphoryl-undecaprenol N-acetylglucosamine transferase: Fraau_0372.
  UDP-glucose <=> D-Glucose 1-phosphate. UDP-glucose + H2O <=> UMP + D-Glucose 1-phosphate (R00287, EC 3.6.1.9). Catalysed by nucleoside triphosphate diphosphatase: Fraau_2316.
  UDP-glucose <=> alpha,alpha'-Trehalose 6-phosphate. UDP-glucose + alpha-D-Glucose 6-phosphate <=> UDP + alpha,alpha'-Trehalose 6-phosphate (R02737, EC 2.4.1.15). Catalysed by trehalose 6-phosphate synthase: Fraau_2888.
  alpha,alpha'-Trehalose 6-phosphate <=> alpha,alpha-Trehalose. alpha,alpha'-Trehalose 6-phosphate + H2O <=> alpha,alpha-Trehalose + Orthophosphate (R02778, EC 3.1.3.12). Catalysed by trehalose 6-phosphate phosphatase: Fraau_2886.
  UDP-glucose <=> Cellulose. UDP-glucose + Cellulose <=> UDP + Cellulose (R02889, EC 2.4.1.12). Catalysed by cellulose synthase (UDP-forming): Fraau_2354, Fraau_2363.
  Cellulose <=> Cellodextrin. Cellulose + H2O <=> Cellulose + Cellodextrin (R11307, EC 3.2.1.4). Catalysed by endoglucanase: Fraau_2356.
  Cellodextrin <=> Cellobiose (R11308, EC 3.2.1.4). Catalysed by endoglucanase: Fraau_2356.
  D-Glucuronolactone <=> D-Glucarate. D-Glucuronolactone + NAD+ + 2 H2O <=> D-Glucarate + NADH + H+ (R02957, EC 1.2.1.3). Catalysed by aldehyde dehydrogenase (NAD+): Fraau_1946.
  D-Glucarate <=> 5-Dehydro-4-deoxy-D-glucarate. D-Glucarate <=> 5-Dehydro-4-deoxy-D-glucarate + H2O (R02752, EC 4.2.1.40). Catalysed by glucarate dehydratase: Fraau_1627.
  5-Dehydro-4-deoxy-D-glucarate <=> 2,5-Dioxopentanoate. 5-Dehydro-4-deoxy-D-glucarate <=> 2,5-Dioxopentanoate + H2O + CO2 (R02279, EC 4.2.1.41). Catalysed by 5-dehydro-4-deoxyglucarate dehydratase: Fraau_1630.
  D-Glucarate <=> 2-Dehydro-3-deoxy-D-glucarate. D-Glucarate <=> 2-Dehydro-3-deoxy-D-glucarate + H2O (R08056, EC 4.2.1.40). Catalysed by glucarate dehydratase: Fraau_1627.
  O-Succinyl-L-homoserine <=> 2-Oxobutanoate. O-Succinyl-L-homoserine + H2O <=> 2-Oxobutanoate + Succinate + Ammonia (R00999, EC 2.5.1.48). Catalysed by cystathionine gamma-synthase: Fraau_1128.
  O-Succinyl-L-homoserine <=> L-Homocysteine. O-Succinyl-L-homoserine + Hydrogen sulfide <=> L-Homocysteine + Succinate (R01288, EC 2.5.1.48). Catalysed by cystathionine gamma-synthase: Fraau_1128.
  Indole-3-acetaldehyde <=> Indole-3-acetate. Indole-3-acetaldehyde + NAD+ + H2O <=> Indole-3-acetate + NADH + H+ (R02678, EC 1.2.1.3). Catalysed by aldehyde dehydrogenase (NAD+): Fraau_1946.
  3-Indoleacetonitrile <=> Indole-3-acetate. 3-Indoleacetonitrile + 2 H2O <=> Indole-3-acetate + Ammonia (R03093, EC 3.5.5.1). Catalysed by nitrilase: Fraau_0752.
  L-Formylkynurenine <=> Formylanthranilate. L-Formylkynurenine + H2O <=> Formylanthranilate + L-Alanine (R03936, EC 3.7.1.3). Catalysed by kynureninase: Fraau_2040.
  Anthranilate <=> L-Kynurenine. L-Kynurenine + H2O <=> Anthranilate + L-Alanine (R00987, EC 3.7.1.3). Catalysed by kynureninase: Fraau_2040.
  3-Hydroxyanthranilate <=> Cinnavalininate. 2 3-Hydroxyanthranilate + 4 Oxygen <=> Cinnavalininate + 2 Superoxide + 2 Hydrogen peroxide + 2 H+ (R02670, EC 1.11.1.6). Catalysed by catalase: Fraau_0533.
  Nicotinate D-ribonucleotide <=> Nicotinate. Nicotinate D-ribonucleotide + Diphosphate + ADP + Orthophosphate <=> Nicotinate + 5-Phospho-alpha-D-ribose 1-diphosphate + ATP + H2O + H+ (R01724, EC 6.3.4.21). Catalysed by nicotinate phosphoribosyltransferase: Fraau_1121.
  Nicotinate <=> Nicotinamide. Nicotinamide + H2O <=> Nicotinate + Ammonia (R01268, EC 3.5.1.19). Catalysed by nicotinamidase/pyrazinamidase: Fraau_2660.
  Nicotinate D-ribonucleotide <=> Deamino-NAD+. Deamino-NAD+ + H2O <=> AMP + Nicotinate D-ribonucleotide (R03004, EC 3.6.1.22, 3.6.1.9). Catalysed by NAD+ diphosphatase: Fraau_3070; nucleoside triphosphate diphosphatase: Fraau_2316.
  Nicotinate D-ribonucleotide <=> Nicotinate D-ribonucleoside. Nicotinate D-ribonucleotide + H2O <=> Nicotinate D-ribonucleoside + Orthophosphate (R03346, EC 3.1.3.5). Catalysed by 5'/3'-nucleotidase: Fraau_1872.
  NAD+ <=> NADP+. ATP + NAD+ <=> ADP + NADP+ (R00104, EC 2.7.1.23). Catalysed by NAD+ kinase: Fraau_1885.
  NAD+ <=> NADP+. NADPH + NAD+ + H+ <=> NADP+ + NADH + H+ (R13176, EC 7.1.1.1). Catalysed by proton-translocating NAD(P)+ transhydrogenase subunit alpha: Fraau_1621, Fraau_1622; proton-translocating NAD(P)+ transhydrogenase subunit beta: Fraau_1623.
  dGDP <=> dGTP. dGTP + Pyruvate <=> dGDP + Phosphoenolpyruvate (R01858, EC 2.7.1.40). Catalysed by pyruvate kinase: Fraau_0394.
  dGDP <=> dGMP. ATP + dGMP <=> ADP + dGDP (R02090, EC 2.7.4.8). Catalysed by guanylate kinase: Fraau_0413.
  dCDP <=> dCMP. ATP + dCMP <=> ADP + dCDP (R01665, EC 2.7.4.25). Catalysed by CMP/dCMP kinase: Fraau_1356.
  Links Enzyme N6-(lipoyl)lysine + 4-Methyl-2-oxopentanoate and [Dihydrolipoyllysine-residue (2-methylpropanoyl)transferase] S-(3-methylbutanoyl)dihydrolipoyllysine. 4-Methyl-2-oxopentanoate + Enzyme N6-(lipoyl)lysine <=> [Dihydrolipoyllysine-residue (2-methylpropanoyl)transferase] S-(3-methylbutanoyl)dihydrolipoyllysine + CO2 (R01702, EC 1.2.4.4). Catalysed by 2-oxoisovalerate dehydrogenase E1 component subunit alpha: Fraau_1142; 2-oxoisovalerate dehydrogenase E1 component subunit beta: Fraau_1141.
  L-Alanine <=> D-Alanine (R00401, EC 5.1.1.1). Catalysed by alanine racemase: Fraau_3165.
  Indole <=> L-Tryptophan. L-Serine + Indole <=> L-Tryptophan + H2O (R00674, EC 4.2.1.20). Catalysed by tryptophan synthase alpha chain: Fraau_0918; tryptophan synthase beta chain: Fraau_0917.
  Pyridoxal phosphate <=> Pyridoxamine phosphate. Pyridoxamine phosphate + H2O + Oxygen <=> Pyridoxal phosphate + Ammonia + Hydrogen peroxide (R00277, EC 1.4.3.5). Catalysed by pyridoxamine 5'-phosphate oxidase: Fraau_2910.
  D-Gluconic acid <=> D-Glucono-1,5-lactone. D-Glucono-1,5-lactone + H2O <=> D-Gluconic acid (R01519, EC 3.1.1.17). Catalysed by gluconolactonase: Fraau_2492.
  D-Glucono-1,5-lactone <=> D-Glucose. D-Glucose + Quinone <=> D-Glucono-1,5-lactone + Hydroquinone (R00305, EC 1.1.5.9). Catalysed by glucose dehydrogenase: Fraau_0213, Fraau_0942, Fraau_1851, Fraau_2283.
  D-Glucono-1,5-lactone <=> D-Glucose. D-Glucose + Ubiquinone <=> D-Glucono-1,5-lactone + Ubiquinol (R06620, EC 1.1.5.2). Catalysed by quinoprotein glucose dehydrogenase: Fraau_0864, Fraau_2285, Fraau_2287.
  D-Gluconic acid <=> 6-Phospho-D-gluconate. ATP + D-Gluconic acid <=> ADP + 6-Phospho-D-gluconate (R01737, EC 2.7.1.12). Catalysed by gluconokinase: Fraau_3092.
  O-Phospho-L-serine <=> L-Cysteine. O-Phospho-L-serine + Hydrogen sulfide <=> L-Cysteine + Orthophosphate (R07274, EC 2.5.1.47). Catalysed by cysteine synthase: Fraau_1126.
  Thymidine <=> dTMP. ATP + Thymidine <=> ADP + dTMP (R01567, EC 2.7.1.21). Catalysed by thymidine kinase: Fraau_3231.
  dTTP <=> dTMP. dTTP + H2O <=> dTMP + Diphosphate (R11323, EC 3.6.1.9, 3.6.1.-). Catalysed by nucleoside triphosphate diphosphatase: Fraau_2316; nucleoside triphosphate pyrophosphatase: Fraau_1572.
  dTMP <=> Thymine. dTMP + H2O <=> Thymine + 2-Deoxy-D-ribose 1-phosphate (R12956, EC 3.2.2.10). Catalysed by pyrimidine/purine-5'-nucleotide nucleosidase: Fraau_0569.
  Thymidine <=> dTMP. dTMP + H2O <=> Thymidine + Orthophosphate (R01569, EC 3.1.3.5). Catalysed by 5'/3'-nucleotidase: Fraau_1872.
  7,8-Diaminononanoate <=> 8-Amino-7-(carboxyamino)nonanoate. 7,8-Diaminononanoate + CO2 <=> 8-Amino-7-(carboxyamino)nonanoate (R12933, EC 6.3.3.3). Catalysed by dethiobiotin synthetase: Fraau_0760.
  3-Hydroxypimeloyl-CoA <=> 3-Oxopimeloyl-CoA. 3-Hydroxypimeloyl-CoA + NAD+ <=> 3-Oxopimeloyl-CoA + NADH + H+ (R05305, EC 1.1.1.35). Catalysed by 3-hydroxyacyl-CoA dehydrogenase: Fraau_2020.
  3-Oxopimeloyl-CoA <=> Glutaryl-CoA. 3-Oxopimeloyl-CoA + CoA <=> Glutaryl-CoA + Acetyl-CoA (R05586, EC 2.3.1.16). Catalysed by acetyl-CoA acyltransferase: Fraau_2021.
  Biotin <=> Biotinyl-5'-AMP. ATP + Biotin <=> Diphosphate + Biotinyl-5'-AMP (R01074, EC 6.3.4.15). Catalysed by BirA family transcriptional regulator, biotin operon repressor / biotin---[acetyl-CoA-carboxylase] ligase: Fraau_2430.
  Biotinyl-5'-AMP <=> Holo-[carboxylase]. Biotinyl-5'-AMP + Apo-[carboxylase] <=> AMP + Holo-[carboxylase] (R05145, EC 6.3.4.15). Catalysed by BirA family transcriptional regulator, biotin operon repressor / biotin---[acetyl-CoA-carboxylase] ligase: Fraau_2430.
  (S)-Ureidoglycolate <=> Urea. (S)-Ureidoglycolate <=> Glyoxylate + Urea (R00776, EC 4.3.2.3). Catalysed by ureidoglycolate lyase: Fraau_3043.
  Urea <=> HCO3-. Urea + 2 H2O <=> HCO3- + 2 Ammonia (R13420, EC 3.5.1.5). Catalysed by urease subunit alpha: Fraau_0537; urease subunit beta: Fraau_0538; urease subunit gamma: Fraau_0539.
  HCO3- <=> CO2. HCO3- + H+ <=> CO2 + H2O (R10092, EC 4.2.1.1). Catalysed by carbonic anhydrase: Fraau_2655.
  S-Adenosyl-L-homocysteine <=> S-Inosyl-L-homocysteine. S-Adenosyl-L-homocysteine + H2O <=> S-Inosyl-L-homocysteine + Ammonia (R00193, EC 3.5.4.28). Catalysed by 5-methylthioadenosine/S-adenosylhomocysteine deaminase: Fraau_1752.
  7,8-Dihydrobiopterin <=> Biopterin. 7,8-Dihydrobiopterin + NADP+ <=> Biopterin + NADPH + H+ (R12644, EC 1.5.1.33). Catalysed by pteridine reductase: Fraau_2722.
  Tetrahydrobiopterin <=> Biopterin. Tetrahydrobiopterin + 2 NADP+ <=> Biopterin + 2 NADPH + 2 H+ (R01812, EC 1.5.1.33). Catalysed by pteridine reductase: Fraau_2722.
  4a-Hydroxytetrahydrobiopterin <=> Dihydrobiopterin. 4a-Hydroxytetrahydrobiopterin <=> Dihydrobiopterin + H2O (R04734, EC 4.2.1.96). Catalysed by 4a-hydroxytetrahydrobiopterin dehydratase: Fraau_0884.
  Tetrahydrobiopterin <=> 7,8-Dihydrobiopterin. Tetrahydrobiopterin + NADP+ <=> 7,8-Dihydrobiopterin + NADPH + H+ (R11765, EC 1.5.1.3, 1.5.1.33). Catalysed by dihydrofolate reductase: Fraau_1543; pteridine reductase: Fraau_2722.
  Reduced FMN <=> FMN. Reduced FMN + NADP+ <=> FMN + NADPH + H+ (R05706, EC 1.5.1.38). Catalysed by FMN reductase: Fraau_0229.
